starch biosynthesis in an organism or community that the file does not name
Subsystem of output_orthofinder_from_HS (PaulineGHG/aucomana), a genome-scale metabolic model of an organism or community that the file does not name. It holds 6 reactions and 5 genes.

1. glucose-1-phosphate adenylyltransferase (GLUC1PADENYLTRANS-RXN)
   H+ + ATP + α-D-glucopyranose 1-phosphate → ADP-α-D-glucose + diphosphate  (cytosol)
   Genes: ECIAI1_3576

2. starch synthase (GLYCOGENSYN-RXN)
   ADP-α-D-glucose + a (1→4)-α-D-glucan ⇌ ADP + a (1→4)-α-D-glucan  (cytosol)
   Genes: ECIAI1_3575

3. 1,4-alpha-glucan branching enzyme (RXN-14371)
   a (1→4)-α-D-glucan → a (1,6)-α-D-glucosyl-(1,4)-α-glucan  (cytosol)
   Genes: ECIAI1_3578

4. phosphoglucomutase, alpha-D-glucose phosphate-specific (PHOSPHOGLUCMUT-RXN)
   α-D-glucopyranose 1-phosphate ⇌ D-glucopyranose 6-phosphate  (cytosol)
   Genes: ECIAI1_0667

5. glucose-6-phosphate isomerase (PGLUCISOM-RXN)
   D-glucopyranose 6-phosphate ⇌ β-D-fructofuranose 6-phosphate  (cytosol)
   Genes: ECIAI1_4250

6. 1,4-alpha-glucan branching enzyme (RXN-14372)
   α-amylose → amylopectin  (cytosol)
   Genes: ECIAI1_3578

Genes: ECIAI1_3576, ECIAI1_3575, ECIAI1_4250, ECIAI1_0667, ECIAI1_3578